One subsystem of ecModel_batch_improved (Yeast-Species-GEMs, ec_yHMPu5000034710_Kluyveromyces_dobzhanskii_GEM), a genome-scale metabolic model of an organism that the file does not name: 35 reactions and 19 genes.

reaction | equation | compartment | EC | gene rule | PMID
deoxyribokinase (No1) | 2-deoxy-D-ribose + ATP + 2.7233e-05 prot_A0A0A8L1B5 => 2-deoxy-D-ribose 5-phosphate + ADP + H+ | cytoplasm | - | A0A0A8L1B5_9SACH | -
ribokinase (No1) | ATP + D-ribose + 2.572e-05 prot_A0A0A8L1B5 => ADP + H+ + ribose-5-phosphate | cytoplasm | - | A0A0A8L1B5_9SACH | -
phosphoribosylpyrophosphate synthetase | ATP + ribose-5-phosphate => AMP + H+ + PRPP | cytoplasm | 2.7.6.1 | (A0A0A8KZH3_9SACH and A0A0A8L7X8_9SACH) or (A0A0A8KZH3_9SACH and A0A0A8LC49_9SACH) or (A0A0A8L7X8_9SACH and A0A0A8L3R6_9SACH) | -
phosphopentomutase (reversible) | ribose-5-phosphate => alpha-D-ribose 1-phosphate(2-) | cytoplasm | 5.4.2.2, 5.4.2.7 | A0A0A8LCM3_9SACH or A0A0A8L5H9_9SACH | -
phosphopentomutase | alpha-D-ribose 1-phosphate(2-) => ribose-5-phosphate | cytoplasm | 5.4.2.2, 5.4.2.7 | A0A0A8LCM3_9SACH or A0A0A8L5H9_9SACH | -
ribose-5-phosphate isomerase (reversible) | ribose-5-phosphate => D-ribulose 5-phosphate | cytoplasm | 5.3.1.6 | A0A0A8LB81_9SACH | -
ribose-5-phosphate isomerase | D-ribulose 5-phosphate => ribose-5-phosphate | cytoplasm | 5.3.1.6 | A0A0A8LB81_9SACH | -
transketolase 1 (No1) | D-xylulose 5-phosphate + ribose-5-phosphate + 2.851e-06 prot_A0A0A8L2H4 => glyceraldehyde 3-phosphate + sedoheptulose 7-phosphate | cytoplasm | - | A0A0A8L2H4_9SACH | -
transaldolase (No1) | glyceraldehyde 3-phosphate + sedoheptulose 7-phosphate + 1.213e-05 prot_A0A0A8L603 => D-erythrose 4-phosphate + D-fructose 6-phosphate | cytoplasm | - | A0A0A8L603_9SACH | -
transketolase 2 (No1) | D-erythrose 4-phosphate + D-xylulose 5-phosphate + 2.851e-06 prot_A0A0A8L2H4 => D-fructose 6-phosphate + glyceraldehyde 3-phosphate | cytoplasm | - | A0A0A8L2H4_9SACH | -
phosphofructokinase (arm) | ATP + D-fructose 6-phosphate => pmet_r_0886 | cytoplasm | - | A0A0A8LB58_9SACH or A0A0A8LBX4_9SACH | -
phosphofructokinase (No1) | pmet_r_0886 + 7.7809e-07 prot_A0A0A8LB58 => ADP + D-fructose 1,6-bisphosphate + H+ | cytoplasm | - | A0A0A8LB58_9SACH | -
fructose-bisphosphatase | D-fructose 1,6-bisphosphate + H2O => D-fructose 6-phosphate + phosphate | cytoplasm | 3.1.3.11 | A0A0A8L508_9SACH | -
glucose-6-phosphate isomerase (reversible) (No1) | D-fructose 6-phosphate + 4.2735e-07 prot_A0A0A8L8B4 => D-glucose 6-phosphate | cytoplasm | - | A0A0A8L8B4_9SACH | -
phosphoglucomutase | D-glucose 6-phosphate => D-glucose 1-phosphate | cytoplasm | 5.4.2.2 | A0A0A8LCM3_9SACH | -
phosphoglucomutase (reversible) | D-glucose 1-phosphate => D-glucose 6-phosphate | cytoplasm | 5.4.2.2 | A0A0A8LCM3_9SACH | -
glucose 6-phosphate dehydrogenase (No1) | D-glucose 6-phosphate + NADP(+) + 4.8648e-07 prot_A0A0A8L4W9 => 6-O-phosphono-D-glucono-1,5-lactone + H+ + NADPH | cytoplasm | - | A0A0A8L4W9_9SACH | -
6-phosphogluconolactonase | 6-O-phosphono-D-glucono-1,5-lactone + H2O => 6-phospho-D-gluconate + H+ | cytoplasm | 3.1.1.31 | A0A0A8LCZ8_9SACH | -
phosphogluconate dehydrogenase (No1) | 6-phospho-D-gluconate + NADP(+) + 3.8052e-06 prot_A0A0A8L0Z7 => CO2 + D-ribulose 5-phosphate + NADPH | cytoplasm | - | A0A0A8L0Z7_9SACH | -
ribulose 5-phosphate 3-epimerase (No1) | D-ribulose 5-phosphate + 2.1368e-07 prot_A0A0A8L9J5 => D-xylulose 5-phosphate | cytoplasm | - | A0A0A8L9J5_9SACH | -
ribulose 5-phosphate 3-epimerase (reversible) (No1) | D-xylulose 5-phosphate + 2.1368e-07 prot_A0A0A8L9J5 => D-ribulose 5-phosphate | cytoplasm | - | A0A0A8L9J5_9SACH | -
glucose-6-phosphate isomerase (No1) | D-glucose 6-phosphate + 2.7778e-07 prot_A0A0A8L8B4 => D-fructose 6-phosphate | cytoplasm | - | A0A0A8L8B4_9SACH | -
transaldolase (reversible) (No1) | D-erythrose 4-phosphate + D-fructose 6-phosphate + 1.213e-05 prot_A0A0A8L603 => glyceraldehyde 3-phosphate + sedoheptulose 7-phosphate | cytoplasm | - | A0A0A8L603_9SACH | -
fructose-bisphosphate aldolase (reversible) (No1) | dihydroxyacetone phosphate + glyceraldehyde 3-phosphate + 0.13889 prot_A0A0A8L633 => D-fructose 1,6-bisphosphate | cytoplasm | - | A0A0A8L633_9SACH | -
fructose-bisphosphate aldolase (No1) | D-fructose 1,6-bisphosphate + 4.3066e-06 prot_A0A0A8L633 => dihydroxyacetone phosphate + glyceraldehyde 3-phosphate | cytoplasm | - | A0A0A8L633_9SACH | -
D-fructose 1-phosphate D-glyceraldehyde-3-phosphate-lyase (reversible) (No1) | D-glyceraldehyde + dihydroxyacetone phosphate + 0.13889 prot_A0A0A8L633 => D-fructose 1-phosphate | cytoplasm | - | A0A0A8L633_9SACH | -
D-fructose 1-phosphate D-glyceraldehyde-3-phosphate-lyase (No1) | D-fructose 1-phosphate + 4.5687e-05 prot_A0A0A8L633 => D-glyceraldehyde + dihydroxyacetone phosphate | cytoplasm | - | A0A0A8L633_9SACH | -
sedoheptulose 1,7-bisphosphate D-glyceraldehyde-3-phosphate-lyase (reversible) (No1) | D-erythrose 4-phosphate + dihydroxyacetone phosphate + 0.13889 prot_A0A0A8L633 => sedoheptulose 1,7-bisphosphate | cytoplasm | - | A0A0A8L633_9SACH | -
sedoheptulose 1,7-bisphosphate D-glyceraldehyde-3-phosphate-lyase (No1) | sedoheptulose 1,7-bisphosphate + 0.092593 prot_A0A0A8L633 => D-erythrose 4-phosphate + dihydroxyacetone phosphate | cytoplasm | - | A0A0A8L633_9SACH | -
transketolase 1 (reversible) (No1) | glyceraldehyde 3-phosphate + sedoheptulose 7-phosphate + 2.851e-06 prot_A0A0A8L2H4 => D-xylulose 5-phosphate + ribose-5-phosphate | cytoplasm | - | A0A0A8L2H4_9SACH | -
transketolase 2 (reversible) (No1) | D-fructose 6-phosphate + glyceraldehyde 3-phosphate + 2.851e-06 prot_A0A0A8L2H4 => D-erythrose 4-phosphate + D-xylulose 5-phosphate | cytoplasm | - | A0A0A8L2H4_9SACH | -
phosphofructokinase (s7p) (arm) | ATP + sedoheptulose 7-phosphate => pmet_r_0887 | cytoplasm | - | A0A0A8LB58_9SACH or A0A0A8LBX4_9SACH | -
phosphofructokinase (s7p) (No1) | 7.7809e-07 prot_A0A0A8LB58 + pmet_r_0887 => ADP + H+ + sedoheptulose 1,7-bisphosphate | cytoplasm | - | A0A0A8LB58_9SACH | -
phosphofructokinase (s7p) (No2) | 7.7809e-07 prot_A0A0A8LBX4 + pmet_r_0887 => ADP + H+ + sedoheptulose 1,7-bisphosphate | cytoplasm | - | A0A0A8LBX4_9SACH | -
phosphofructokinase (No2) | pmet_r_0886 + 7.7809e-07 prot_A0A0A8LBX4 => ADP + D-fructose 1,6-bisphosphate + H+ | cytoplasm | - | A0A0A8LBX4_9SACH | -

Genes: A0A0A8LCZ8_9SACH, A0A0A8L508_9SACH, A0A0A8LCM3_9SACH, A0A0A8L5H9_9SACH, A0A0A8KZH3_9SACH, A0A0A8L7X8_9SACH, A0A0A8LC49_9SACH, A0A0A8L3R6_9SACH, A0A0A8LB81_9SACH, A0A0A8L633_9SACH, A0A0A8L1B5_9SACH, A0A0A8L4W9_9SACH, A0A0A8L8B4_9SACH, A0A0A8LB58_9SACH, A0A0A8LBX4_9SACH, A0A0A8L0Z7_9SACH, A0A0A8L9J5_9SACH, A0A0A8L603_9SACH, A0A0A8L2H4_9SACH

Subsystem: Pentose phosphate pathway